One subsystem of KBase model GCF_000185905.1, a genome-scale metabolic model of Mesorhizobium ciceri biovar biserrulae WSM1271: 4 reactions and 2 genes.
The model file names no subsystems; reactions are grouped by the subsystem or pathway that their identifiers have in BiGG, VMH, KEGG or MetaCyc, so a group may be only a fragment of its pathway.

1. rxn04713, EC 2.8.3.-
   Succinyl-CoA + Naphthyl-2-methyl-succinic acid <=> Succinate + Naphthyl-2-methyl-succinyl-CoA  (cytosol)
   Genes: Mesci_1861

2. salicylate,NADH:oxygen oxidoreductase (1-hydroxylating,decarboxylating), EC 1.14.13.1
   NADH + O2 + 2 H+ + 3-Methylsalicylate => H2O + NAD + CO2 + 3-Methylcatechol  (cytosol)
   Genes: Mesci_4652

3. salicylate,NADH:oxygen oxidoreductase (1-hydroxylating,decarboxylating), EC 1.14.13.1
   NADH + O2 + 2 H+ + m-Cresotic acid => H2O + NAD + CO2 + 4-Methylcatechol  (cytosol)
   Genes: Mesci_4652

4. salicylate,NADH:oxygen oxidoreductase (1-hydroxylating,decarboxylating), EC 1.14.13.1
   NADH + O2 + 2 H+ + 4-Hydroxymethylsalicylate => H2O + NAD + CO2 + 4-Hydroxymethylcatechol  (cytosol)
   Genes: Mesci_4652

Genes: Mesci_1861, Mesci_4652

Subsystem: Naphthalene degradation